Nucleotides and nucleic acids in an organism or community that the file does not name
Subsystem of lane122s000605_bin.3.p (franciscozorrilla/soil_auxo), a genome-scale metabolic model of an organism or community that the file does not name. It holds 4 reactions and 3 genes.
The model file names no subsystems; reactions are grouped by the subsystem or pathway that their identifiers have in BiGG, VMH, KEGG or MetaCyc, so a group may be only a fragment of its pathway.

reaction | equation | compartment | EC | gene rule | PMID
3NUCLE4: 3  nucleotidase  guanosine 3  phosphate | Guanosine 3 phosphate + H2O ⇌ Guanosine + Phosphate | cytosol | 3.1.3.6 | NODE_431_length_3782_cov_1_341430_1 | -
ADADir: Deoxycytidine kinase | ATP + Deoxycytidine → ADP + DCMP + H+ | cytosol | 2.7.1.145, 2.7.1.213, 2.7.1.74 | - | -
PRAIS_1: Phosphoribosylaminoimidazole synthetase | ATP + 2-(Formamido)-N1-(5-phospho-D-ribosyl)acetamidine → ADP + 5-amino-1-(5-phospho-D-ribosyl)imidazole + H+ + Phosphate | cytosol | 6.3.3.1 | NODE_376_length_4063_cov_1_317863_1 | -
URIC: Uricase | 2 H2O + O2 + Urate → Allantoin + CO2 + Hydrogen peroxide | cytosol | 1.7.3.3 | NODE_177_length_5454_cov_1_055607_6 | -

Genes: NODE_431_length_3782_cov_1_341430_1, NODE_376_length_4063_cov_1_317863_1, NODE_177_length_5454_cov_1_055607_6